Genome-scale model of Yarrowia lipolytica W29 (yhong075-sketch/iyali26_gem): Propanoate metabolism
Organism: Yarrowia lipolytica
11 reactions and 10 genes.

1. 2-methylcitrate synthase (R25), EC 2.3.3.5, 2.3.3.16
   H2O + oxaloacetate + propionyl-CoA + H+_p+1 -> CoA + 2-methylcitrate  (mitochondria)
   Genes: COBRAProtein34 [YALI1E01019g] or COBRAProtein35 [YALI1E03300g]
   Rhea 57492, 57493; MetaNetX MNXR189719

2. aconitase (R95), EC 4.2.1.79
   2-methylcitrate + 3 H+_p+1 <-> (2S,3R)-3-hydroxybutane-1,2,3-tricarboxylic acid  (mitochondria)
   Genes: COBRAProtein97 [YALI1F03803g]
   Rhea 10228, 10229; KEGG R01325; MetaNetX MNXR154367

3. methylisocitrate lyase (R552), EC 4.1.3.30, 4.1.3.1
   (2S,3R)-3-hydroxybutane-1,2,3-tricarboxylic acid -> pyruvate + succinate  (mitochondria)
   Genes: COBRAProtein452 [YALI1C24124g] or COBRAProtein453 [YALI1F39620g]
   Rhea 16809, 16810; KEGG R00409; MetaNetX MNXR145548

4. Propanoate:CoA ligase (AMP-forming) (R2024), EC 6.2.1.1
   CoA + ATP + Propanoate <-> AMP + diphosphate + propionyl-CoA  (cytoplasm)
   Genes: YALI1_F08845g [YALI1F08845g]
   Rhea 20373, 20374; KEGG R00925; MetaNetX MNXR190519

5. (S)-Methylmalonate semialdehyde:NAD+ oxidoreductase (CoA-propanoylating) (R2112), EC 1.2.1.27
   CoA + NAD + (S)-Methylmalonate semialdehyde <-> CO2 + NADH + Propanoyl-CoA  (cytoplasm)
   Genes: YALI1_C02550g [YALI1C02550g]
   Rhea 31047, 31048; KEGG R00935; MetaNetX MNXR101667

6. propanoyl-CoA:electron-transfer flavoprotein 2,3-oxidoreductase (R2142), EC 1.3.8.1, 1.3.99.3
   FAD + Propanoyl-CoA <-> FADH2 + Propenoyl-coA  (cytoplasm)
   KEGG R04432; MetaNetX MNXR108886

7. 3-Hydroxypropionyl-CoA hydro-lyase (R2141), EC 4.2.1.17
   3-hydroxypropionyl-coA <-> H2O + Propenoyl-coA  (cytoplasm)
   Genes: YALI1_B14044g [YALI1B14044g]
   Rhea 26518, 26519; KEGG R03045; MetaNetX MNXR188239

8. beta-alanine:2-oxoglutarate aminotransferase (R2120), EC 2.6.1.19
   2-oxoglutarate + beta-alanine <-> L-glutamate + 3-Oxopropanoate + H+_p+1  (cytoplasm)
   Genes: YALI1_E21915g [YALI1E21915g]
   Rhea 30699, 30700; KEGG R00908; MetaNetX MNXR95862

9. 3-Oxopropanoate:NAD+ oxidoreductase (decarboxylating, CoA-acetylating) (R2119), EC 1.2.1.27
   CoA + NAD + 3-Oxopropanoate + H+_p+1 -> acetyl-CoA + CO2 + NADH  (cytoplasm)
   Genes: YALI1_C02550g [YALI1C02550g]
   MetaNetX MNXR101668

10. 3-Oxopropanoate:NADP+ oxidoreductase (CoA-malonylating) (R2121), EC 1.2.1.27
   NADP(+)_C21H28N7O17P3 + CoA + 3-Oxopropanoate <-> H+_p+1 + NADPH + malonyl-CoA  (cytoplasm)
   Genes: YALI1_C02550g [YALI1C02550g]
   Rhea 26446, 26447; KEGG R00740; MetaNetX MNXR106663

11. No name (R2140), EC 3.1.2.4
   H2O + 3-hydroxypropionyl-coA <-> CoA + 3-hydroxypropanoate  (cytoplasm)
   Genes: YALI1_D07981g [YALI1D07981g]

Genes: COBRAProtein34, COBRAProtein35, COBRAProtein97, COBRAProtein452, COBRAProtein453, YALI1_F08845g, YALI1_C02550g, YALI1_E21915g, YALI1_D07981g, YALI1_B14044g